One subsystem of Path2Models BMID000000141167, a genome-scale metabolic model of Thermobifida fusca (strain YX): 11 reactions and 17 genes.
The model assigns no subsystems; reactions are grouped by the KEGG pathway of their KEGG reaction, so a group may be only a fragment of its pathway. Arrows are two-way because the pipeline did not curate directions.

1. 4-aminobutanal:NAD+ 1-oxidoreductase, EC 1.2.1.-, 1.2.1.19, 1.2.1.3
   H2O + 4-ammoniobutanal + NAD(+) ⇌ 2 H(+) + NADH(2-) + 4-aminobutanoate  (intracellular)
   Genes: TFU_RS03705 [Tfu_0744] or TFU_RS12885 [Tfu_2590]
   KEGG R02549

2. 3-Oxopropanoate:NAD+ oxidoreductase (decarboxylating, CoA-acetylating), EC 1.2.1.-, 1.2.1.18, 1.2.1.27
   CoA + 3-oxopropanoate + NAD(+) ⇌ NADH(2-) + CO(2) + acetyl-CoA(4-)  (intracellular)
   Genes: TFU_RS03435 [Tfu_0687]
   KEGG R00705

3. 3-Oxopropanoate:NADP+ oxidoreductase (decarboxylating, CoA-acetylating), EC 1.2.1.-, 1.2.1.18
   CO(2) + acetyl-CoA(4-) + NADPH ⇌ CoA + 3-oxopropanoate + NADP(+)  (intracellular)
   Genes: TFU_RS03435 [Tfu_0687]
   KEGG R00706

4. beta-alanine:2-oxoglutarate aminotransferase, EC 2.6.1.19, 2.6.1.55
   3-oxopropanoate + L-glutamate ⇌ beta-alanine zwitterion + 2-oxoglutarate  (intracellular)
   Genes: gabT [Tfu_0690] or MetaCyc_GI42_706_MONOMER
   KEGG R00908

5. (R)-Pantoate:beta-alanine ligase (AMP-forming), EC 6.3.2.1
   H(+) + diphosphate(3-) + AMP + (R)-pantothenate ⇌ beta-alanine zwitterion + ATP + (R)-pantoate  (intracellular)
   Genes: panC [Tfu_2884] or MetaCyc_GI42_2926_MONOMER
   KEGG R02473

6. L-aspartate 1-carboxy-lyase (beta-alanine-forming), EC 4.1.1.11, 4.1.1.15
   H(+) + L-aspartate(1-) ⇌ CO(2) + beta-alanine zwitterion  (intracellular)
   Genes: panD [Tfu_1862] or MetaCyc_GI42_1866_MONOMER
   KEGG R00489

7. 3-aminopropanal:NAD+ oxidoreductase, EC 1.2.1.-, 1.2.1.19, 1.2.1.3, 1.2.1.5, 1.2.1.8
   H2O + 3-ammoniopropanal + NAD(+) ⇌ 2 H(+) + NADH(2-) + beta-alanine zwitterion  (intracellular)
   Genes: TFU_RS03705 [Tfu_0744] or TFU_RS12885 [Tfu_2590]
   KEGG R00904

8. L-Alanine:3-oxopropanoate aminotransferase, EC 2.6.1.18
   3-oxopropanoate + L-alanine zwitterion ⇌ beta-alanine zwitterion + pyruvate  (intracellular)
   Genes: gabT [Tfu_0690]
   KEGG R00907

9. S-adenosylmethioninamine:spermidine 3-aminopropyltransferase, EC 2.5.1.16, 2.5.1.22
   H(+) + 5'-S-methyl-5'-thioadenosine + spermine(4+) ⇌ spermidine(3+) + S-adenosylmethioninaminium  (intracellular)
   Genes: TFU_RS11065 [Tfu_2234]
   KEGG R02869

10. Propanoyl-CoA:(acceptor) 2,3-oxidoreductase, EC 1.3.8.7, 1.3.99.3
   H(+) + propionyl-CoA(4-) + FAD ⇌ H(+) + FADH2 + acryloyl-CoA(4-)  (intracellular)
   Genes: TFU_RS06390 [Tfu_1282] or TFU_RS07485 [Tfu_1512] or TFU_RS08120 [Tfu_1647] or TFU_RS09840 [Tfu_1999] or TFU_RS12355 [Tfu_2485]
   KEGG R00924

11. 3-Hydroxypropionyl-CoA hydro-lyase, EC 4.2.1.116, 4.2.1.17
   H2O + acryloyl-CoA(4-) ⇌ 3-hydroxypropanoyl-CoA(4-)  (intracellular)
   Genes: TFU_RS00325 [Tfu_0067] or TFU_RS01375 [Tfu_0276]
   KEGG R03045

Genes: TFU_RS03705, TFU_RS12885, TFU_RS11065, TFU_RS06390, TFU_RS07485, TFU_RS08120, TFU_RS09840, TFU_RS12355, TFU_RS00325, TFU_RS01375, TFU_RS03435, gabT, MetaCyc_GI42_706_MONOMER, panC, MetaCyc_GI42_2926_MONOMER, panD, MetaCyc_GI42_1866_MONOMER

Subsystem: beta-Alanine metabolism